superpathway of adenosylcobalamin salvage from cobinamide I in an organism or community that the file does not name
Subsystem of output_orthofinder_from_CFT073 (PaulineGHG/aucomana), a genome-scale metabolic model of an organism or community that the file does not name. It holds 3 reactions and 3 genes.

1. Nicotinate-nucleotide--dimethylbenzimidazole phosphoribosyltransferase (DMBPPRIBOSYLTRANS-RXN)
   β-nicotinate D-ribonucleotide + 5,6-dimethylbenzimidazole => α-ribazole 5'-phosphate + nicotinate + H+  (cytosol)
   Genes: EC042_2229

2. Cobalamin [5'-phosphate] synthase (COBALAMIN5PSYN-RXN)
   adenosylcobinamide-GDP + α-ribazole 5'-phosphate => adenosylcobalamin 5'-phosphate + GMP + H+  (cytosol)
   Genes: EC042_2230

3. Alpha-ribazole-5'-phosphate phosphatase (RXN-8770)
   adenosylcobalamin 5'-phosphate + H2O => adenosylcobalamin + phosphate  (cytosol)
   Genes: EC042_0673

Genes: EC042_2230, EC042_2229, EC042_0673